EMBL GEMs Thiobacimonas profunda JLT2016: Pentose phosphate pathway
Organism: Thiobacimonas profunda JLT2016
13 reactions and 17 genes.
The model file names no subsystems; reactions are grouped by the subsystem or pathway that their identifiers have in BiGG, VMH, KEGG or MetaCyc, so a group may be only a fragment of its pathway.

reaction | equation | compartment | EC | gene rule | PMID
Sedoheptulose 1,7-bisphosphate D-glyceraldehyde-3-phosphate-lyase | Sedoheptulose 1,7-bisphosphate <-> Dihydroxyacetone phosphate + D-Erythrose 4-phosphate | cytosol | 4.1.2.13 | WP_076623738.1 or WP_076624218.1 | -
Transaldolase | Glyceraldehyde 3-phosphate + Sedoheptulose 7-phosphate <-> D-Erythrose 4-phosphate + D-Fructose 6-phosphate | cytosol | 2.2.1.2 | WP_017468469.1 or WP_076625627.1 | -
Transketolase | D-Erythrose 4-phosphate + D-Xylulose 5-phosphate <-> D-Fructose 6-phosphate + Glyceraldehyde 3-phosphate | cytosol | 2.2.1.1 | WP_076623144.1 or WP_076623741.1 or (WP_076625551.1 and WP_076625709.1) | -
Transketolase | Alpha-D-Ribose 5-phosphate + D-Xylulose 5-phosphate <-> Glyceraldehyde 3-phosphate + Sedoheptulose 7-phosphate | cytosol | 2.2.1.1 | WP_076623144.1 or WP_076623741.1 or (WP_076625551.1 and WP_076625709.1) | -
Glucose 6-phosphate dehydrogenase | D-Glucose 6-phosphate + NADP+ <-> 6-phospho-D-glucono-1,5-lactone + H+ + NADPH | cytosol | 1.1.1.49 | WP_017467747.1 | -
6-phosphogluconolactonase | 6-phospho-D-glucono-1,5-lactone + H2O -> 6-Phospho-D-gluconate + H+ | cytosol | 3.1.1.31 | WP_076624731.1 | -
6-phosphogluconate dehydratase | 6-Phospho-D-gluconate -> 2-Dehydro-3-deoxy-D-gluconate 6-phosphate + H2O | cytosol | 4.2.1.12 | WP_076625112.1 | -
2-dehydro-3-deoxy-phosphogluconate aldolase | 2-Dehydro-3-deoxy-D-gluconate 6-phosphate -> Glyceraldehyde 3-phosphate + Pyruvate | cytosol | 4.1.2.55 | WP_076625429.1 | -
Phosphogluconate dehydrogenase | 6-Phospho-D-gluconate + NADP+ -> CO2 + NADPH + D-Ribulose 5-phosphate | cytosol | 1.1.1.44 | WP_076623675.1 | -
Ribulose 5-phosphate 3-epimerase | D-Ribulose 5-phosphate <-> D-Xylulose 5-phosphate | cytosol | 5.1.3.1 | WP_076623735.1 | -
Ribose-5-phosphate isomerase | Alpha-D-Ribose 5-phosphate <-> D-Ribulose 5-phosphate | cytosol | 5.3.1.6 | WP_017468003.1 or WP_017469490.1 | -
Glucose 6 phosphate isomerase | D-Glucose 6-phosphate <-> Beta D glucose 6 phosphate | cytosol | 5.3.1.9 | WP_076624730.1 | -
Beta-D-Glucose-6-phosphate NADP+ 1-oxoreductase | NADP+ + Beta D glucose 6 phosphate -> 6-phospho-D-glucono-1,5-lactone + H+ + NADPH | cytosol | 1.1.1.49 | WP_017467747.1 | -

Genes: WP_076625429.1, WP_076625112.1, WP_076623738.1, WP_076624218.1, WP_017467747.1, WP_076624730.1, WP_076623675.1, WP_076624731.1, WP_076623735.1, WP_017468003.1, WP_017469490.1, WP_017468469.1, WP_076625627.1, WP_076623144.1, WP_076623741.1, WP_076625551.1, WP_076625709.1